One subsystem of scoGEM, a genome-scale metabolic model of Streptomyces coelicolor A3(2): 4 reactions and 3 genes.
The model file names no subsystems; reactions are grouped by the subsystem or pathway that their identifiers have in BiGG, VMH, KEGG or MetaCyc, so a group may be only a fragment of its pathway.

reaction | equation | compartment | EC | gene rule | PMID
adenosyl hopane synthase | S-Adenosyl-L-methionine + Hydrogen-donor + Diploptene → Hydrogen-acceptor + adenosylhopane + H+ + L-Methionine | cytoplasm | - | SCO6766 | -
formyl hopane synthase | ribosylhopane ⇌ formylhopane | cytoplasm | - | - | -
aminobacteriohopanetriol synthase | formylhopane + L-Glutamate → aminobacteriohopanetriol + 2-Oxoglutarate | cytoplasm | - | SCO6769 | -
hydroxysqualene synthase | H2O + Presqualene diphosphate → hydroxysqualene + Diphosphate | cytoplasm | 4.2.3.156 | SCO6759 | -

Genes: SCO6766, SCO6769, SCO6759

Subsystem: hopanoid biosynthesis (bacteria)